Lactobacillus rennini DSM 20253 (Tjmoutinho/Lactobacillus): Galactose metabolism
Organism: Loigolactobacillus rennini DSM 20253
12 reactions and 19 genes.
The model file names no subsystems; reactions are grouped by the subsystem or pathway that their identifiers have in BiGG, VMH, KEGG or MetaCyc, so a group may be only a fragment of its pathway.

- UDP-glucose <-> UDP-galactose in the cytosol. UDPglucose 4-epimerase (EC 5.1.3.2), encoded by 1423796_._3_._peg_._5 or 1423796_._3_._peg_._652.
- UDP-galactose <-> UDP-D-galacto-1,4-furanose in the cytosol. UDP-D-galactopyranose furanomutase (EC 5.4.99.9), encoded by 1423796_._3_._peg_._1577.
- UTP + D-Galactose 1-phosphate <-> PPi + UDP-galactose in the cytosol. UTP:alpha-D-galactose-1-phosphate uridylyltransferase (EC 2.7.7.10), encoded by 1423796_._3_._peg_._586.
- H2O + Sucrose -> D-Glucose + D-Fructose in the cytosol. sucrose glucohydrolase (EC 3.2.1.10, 3.2.1.20, 3.2.1.48), encoded by 1423796_._3_._peg_._1715 or 1423796_._3_._peg_._594.
- H2O + Lactose-6-phosphate -> beta-D-Glucose + 6-Phospho-D-galactose in the cytosol. Lactose 6-phosphate 6-phosphogalactohydrolase (EC 3.2.1.85), encoded by 1423796_._3_._peg_._1411 or 1423796_._3_._peg_._1729.
- 6-Phospho-D-galactose <-> D-Tagatose 6-phosphate in the cytosol. D-Galactose 6-phosphate ketol-isomerase (EC 5.3.1.26), encoded by 1423796_._3_._peg_._1681 or 1423796_._3_._peg_._1680 or 1423796_._3_._peg_._1799.
- UTP + D-Tagatose 6-phosphate <-> UDP + H+ + D-Tagatose 1,6-biphosphate in the cytosol. UTP:D-Tagatose 6-phosphate 1-phosphotransferase (EC 2.7.1.11), encoded by 1423796_._3_._peg_._106 or 1423796_._3_._peg_._2069.
- CTP + D-Tagatose 6-phosphate <-> H+ + CDP + D-Tagatose 1,6-biphosphate in the cytosol. CTP:D-Tagatose 6-phosphate 1-phosphotransferase (EC 2.7.1.11), encoded by 1423796_._3_._peg_._106 or 1423796_._3_._peg_._2069.
- ATP + D-Tagatose 6-phosphate <-> ADP + H+ + D-Tagatose 1,6-biphosphate in the cytosol. ATP:D-tagatose-6-phosphate 1-phosphotransferase (EC 2.7.1.11, 2.7.1.144, 2.7.1.56), encoded by ((1423796_._3_._peg_._1549 or 1423796_._3_._peg_._1678) and 1423796_._3_._peg_._2232) or 1423796_._3_._peg_._759 or (1423796_._3_._peg_._106 or 1423796_._3_._peg_._2069) or 1423796_._3_._peg_._585.
- ITP + D-Tagatose 6-phosphate <-> H+ + IDP + D-Tagatose 1,6-biphosphate in the cytosol. ITP:D-Tagatose 6-phosphate 1-phosphotransferase (EC 2.7.1.11), encoded by 1423796_._3_._peg_._106 or 1423796_._3_._peg_._2069.
- D-Tagatose 1,6-biphosphate <-> Glycerone-phosphate + Glyceraldehyde3-phosphate in the cytosol. D-tagatose 1,6-bisphosphate D-glyceraldehyde-3-phosphate-lyase (glycerone-phosphate-forming) (EC 4.1.2.40), encoded by 1423796_._3_._peg_._1679.
- ATP + Galactose <-> ADP + H+ + D-Galactose 1-phosphate in the cytosol. ATP:D-galactose 1-phosphotransferase (EC 2.7.1.6), encoded by 1423796_._3_._peg_._585.